One subsystem of AGORA2 Escherichia coli KTE82, a genome-scale metabolic model of Escherichia coli KTE82, version 2.01: 16 reactions and 21 genes.

1. 3,4-Dihydroxy-2-butanone-4-phosphate synthase, EC 4.1.99.12
   D-ribulose 5-phosphate(2-) -> 3,4-dihydroxy-2-butanone 4-phosphate + Formate + H+  (cytosol)
   Genes: 1169363.3.3578_6.peg

2. riboflavin synthase, EC 2.5.1.9
   4-(1-D-Ribitylamino)-5-aminouracil + 3,4-dihydroxy-2-butanone 4-phosphate -> 6,7-Dimethyl-8-(1-D-ribityl)lumazine + 2 H2O + phosphate  (cytosol)
   Genes: 1169363.3.565_8.peg

3. riboflavin synthase, EC 2.5.1.9
   2 6,7-Dimethyl-8-(1-D-ribityl)lumazine -> 4-(1-D-Ribitylamino)-5-aminouracil + Riboflavin  (cytosol)
   Genes: 1169363.3.1968_10.peg

4. CTP:riboflavin 5-phosphotransferase
   CTP + Riboflavin <-> CDP + FMN + H+  (cytosol)
   Genes: WP_001309778.1

5. Acid Phosphatase (FMN), EC 3.1.3.2
   FMN + H2O -> phosphate + Riboflavin  (cytosol)
   Genes: WP_000114248.1

6. Riboflavin Kinase, EC 2.7.1.26
   ATP + Riboflavin -> ADP + FMN + H+  (cytosol)
   Genes: 1169363.3.81_19_17.peg

7. FMN Adenylyltransferase, EC 2.7.7.2
   ATP + FMN + H+ -> FAD + Diphosphate  (cytosol)
   Genes: 1169363.3.81_19_17.peg

8. FMN reductase, EC 1.5.1.29
   FMN + H+ + NADH -> Reduced FMN + NAD+  (cytosol)
   Genes: WGM_RS19170 or WP_001028095.1

9. diaminohydroxyphosphoribosylaminopryrimidine deaminase (25drapp), EC 3.5.4.26
   2,5-Diamino-6-(ribosylamino)-4-(3H)-pyrimidinone 5-phosphate + H2O + H+ -> 5-Amino-6-(5-phosphoribosylamino)uracil + Ammonium  (cytosol)
   Genes: 1169363.3.564_2_5.peg

10. 5-amino-6-(5-phosphoribosylamino)uracil reductase, EC 1.1.1.193
   5-Amino-6-(5-phosphoribosylamino)uracil + H+ + NADPH -> 5-Amino-6-(5-phosphoribitylamino)uracil + NADP+  (cytosol)
   Genes: 1169363.3.564_2_5.peg

11. pyrimidine phosphatase, EC 3.1.3.-
   5-Amino-6-(5-phosphoribitylamino)uracil + H2O -> 4-(1-D-Ribitylamino)-5-aminouracil + phosphate  (cytosol)
   Genes: WP_001309561.1

12. Ferroxidase, EC 1.16.3.1
   4 Fe2+ + 4 H+ + O2 -> 4 Fe3+ + 2 H2O  (cytosol)
   Genes: WGM_RS19845

13. GTP cyclohydrolase II, EC 3.5.4.25
   GTP + 3 H2O -> 2,5-Diamino-6-hydroxy-4-(5-phosphoribosylamino)-pyrimidine + Formate + 2 H+ + Diphosphate  (cytosol)
   Genes: 1169363.3.1515.peg

14. diaminohydroxyphosphoribosylaminopyrimidine deaminase, EC 3.5.4.26
   2,5-Diamino-6-hydroxy-4-(5-phosphoribosylamino)-pyrimidine + H2O + H+ -> 5-Amino-6-(5-phosphoribosylamino)uracil + Ammonium  (cytosol)
   Genes: (WGM_RS22160 and WGM_RS22160) or (WP_001377034.1 or WGM_RS08510)

15. GTP diphosphokinase, EC 2.7.6.5
   ATP + GTP -> AMP + Guanosine 3-diphosphate 5-triphosphate + H+  (cytosol)
   Genes: WGM_RS09055 or WGM_RS04635 or WP_000226815.1

16. 5-Nucleotidase (dTMP), EC 3.1.3.35, 3.1.3.5, 3.1.3.89
   H2O + NMN -> phosphate + N-Ribosylnicotinamide  (cytosol)
   Genes: (WGM_RS03225 or WGM_RS21830) or WGM_RS02655

Subsystem: Vitamin B2 metabolism